Butanoate metabolism in an organism or community that the file does not name
Subsystem of 6D03 (sirno/niche_expansion_data), a genome-scale metabolic model of an organism or community that the file does not name. It holds 3 reactions and 2 genes.
The model file names no subsystems; reactions are grouped by the subsystem or pathway that their identifiers have in BiGG, VMH, KEGG or MetaCyc, so a group may be only a fragment of its pathway.

1. Acetoin dehydrogenase (ACTD), EC 1.1.1.303
   Nicotinamide adenine dinucleotide + R Acetoin => H+ + Nicotinamide adenine dinucleotide - reduced + Diacetyl  (cytosol)
   Genes: SEED_fig_666_1451_peg_3244

2. Acetoin dehydrogenase (ACTDa)
   Nicotinamide adenine dinucleotide phosphate + R Acetoin => H+ + Nicotinamide adenine dinucleotide phosphate - reduced + Diacetyl  (cytosol)
   Genes: SEED_fig_666_1451_peg_3244

3. HCO3 equilibration reaction (HCO3E), EC 4.2.1.1
   CO2 + H2O <=> H+ + Bicarbonate  (cytosol)
   Genes: SEED_fig_666_1451_peg_2411 (can also be spontaneous)

Genes: SEED_fig_666_1451_peg_3244, SEED_fig_666_1451_peg_2411